One subsystem of Path2Models BMID000000141956, a genome-scale metabolic model of Methylobacillus flagellatus (strain KT / ATCC 51484 / DSM 6875): 15 reactions and 28 genes.
The model assigns no subsystems; reactions are grouped by the KEGG pathway of their KEGG reaction, so a group may be only a fragment of its pathway. Arrows are two-way because the pipeline did not curate directions.

1. L-Glutamate:ammonia ligase (ADP-forming), EC 6.3.1.2
   H(+) + L-glutamine zwitterion + ADP + phosphate <=> NH4(+) + ATP + L-glutamate  (intracellular)
   Genes: Mfla_0456 or Mfla_1856 or Mfla_2447 or Mfla_2562 or MetaCyc_GHWJ_474_MONOMER or MetaCyc_GHWJ_1902_MONOMER or MetaCyc_GHWJ_2506_MONOMER or MetaCyc_GHWJ_2622_MONOMER
   KEGG R00253

2. L-Glutamate:NADP+ oxidoreductase (deaminating), EC 1.4.1.13, 1.4.1.2, 1.4.1.3, 1.4.1.4
   H2O + NADP(+) + L-glutamate <=> H(+) + NH4(+) + 2-oxoglutarate + NADPH  (intracellular)
   Genes: Mfla_1286 or Mfla_1319 or MetaCyc_GHWJ_475_MONOMER or MetaCyc_GHWJ_476_MONOMER or MetaCyc_GHWJ_477_MONOMER or MetaCyc_GHWJ_1315_MONOMER or MetaCyc_GHWJ_2795_MONOMER
   KEGG R00248

3. L-glutamate:NAD+ oxidoreductase (deaminating), EC 1.4.1.2, 1.4.1.3, 1.4.1.4
   H2O + NAD(+) + L-glutamate <=> H(+) + NADH(2-) + NH4(+) + 2-oxoglutarate  (intracellular)
   Genes: Mfla_1286 or Mfla_1319
   KEGG R00243

4. L-glutamate:NAD+ oxidoreductase (transaminating), EC 1.4.1.14
   H(+) + NADH(2-) + 2-oxoglutarate + L-glutamine zwitterion <=> NAD(+) + 2 L-glutamate  (intracellular)
   Genes: Mfla_1286 or Mfla_1319
   KEGG R00093

5. L-Glutamate:NADP+ oxidoreductase (transaminating), EC 1.4.1.13
   H(+) + 2-oxoglutarate + L-glutamine zwitterion + NADPH <=> NADP(+) + 2 L-glutamate  (intracellular)
   Genes: Mfla_1286 or Mfla_1319 or MetaCyc_GHWJ_475_MONOMER or MetaCyc_GHWJ_476_MONOMER or MetaCyc_GHWJ_477_MONOMER or MetaCyc_GHWJ_2795_MONOMER
   KEGG R00114

6. Nitrite reductase (NAD(P)H), EC 1.7.1.4
   5 H(+) + nitrite + 3 NADPH <=> NH4(+) + 2 H2O + 3 NADP(+)  (intracellular)
   Genes: Mfla_0318 or Mfla_0319 or MetaCyc_GHWJ_335_MONOMER or MetaCyc_GHWJ_336_MONOMER
   KEGG R00789

7. Formamide amidohydrolase, EC 3.5.1.49
   formamide + H2O <=> NH4(+) + formate  (intracellular)
   Genes: Mfla_1777 or MetaCyc_GHWJ_1818_MONOMER
   KEGG R00524

8. NIRBD-RXN.c, EC 1.6.6.-, 1.7.1.4
   5 H(+) + 3 NADH(2-) + nitrite <=> NH4(+) + 2 H2O + 3 NAD(+)  (intracellular)
   Genes: Mfla_0318 or Mfla_0319
   KEGG R00787

9. Nitrile aminohydrolase, EC 3.5.5.1, 3.5.5.2, 3.5.5.5, 3.5.5.7
   2 H2O + a nitrile <=> NH4(+) + fatty acid anion  (intracellular)
   Genes: Mfla_1745 or MetaCyc_GHWJ_1786_MONOMER
   KEGG R00540

10. Ammonia:ferredoxin oxidoreductase, EC 1.7.7.1
   7 H(+) + nitrite + 6 reduced ferredoxin <=> NH4(+) + 6 oxidized ferredoxin + 2 H2O  (intracellular)
   Genes: Mfla_0318 or Mfla_0319
   KEGG R00790

11. ammonia:ferricytochrome-c oxidoreductase, EC 1.7.2.2
   6 H(+) + nitrite + 6 ferrocytochrome c <=> NH4(+) + 2 H2O + 6 ferricytochrome c  (intracellular)
   Genes: Mfla_0318 or Mfla_0319
   KEGG R05712

12. Carbon-dioxide:ammonia ligase (ADP-forming,carbamate-phosphorylating), EC 6.3.4.16
   3 H(+) + carbamoyl phosphate(2-) + 2 ADP + phosphate <=> CO(2) + NH4(+) + H2O + 2 ATP  (intracellular)
   Genes: MetaCyc_GHWJ_801_MONOMER or MetaCyc_GHWJ_802_MONOMER
   KEGG R00149

13. Cyanate C-N-lyase, EC 4.2.1.104
   H(+) + CO(2) + carbamate <=> H(+) + isocyanic acid + bicarbonate  (intracellular)
   Genes: Mfla_2169
   KEGG R03546

14. carbonate hydro-lyase (carbon-dioxide-forming), EC 1.6.5.4, 4.2.1.1
   H(+) + bicarbonate <=> CO(2) + H2O  (intracellular)
   Genes: MetaCyc_GHWJ_823_MONOMER or MetaCyc_GHWJ_2538_MONOMER
   KEGG R00132, R10092

15. carbamate hydro-lyase, EC 3.5.1.110, 4.2.1.104
   2 H(+) + carbamate <=> CO(2) + NH4(+)  (intracellular)
   KEGG R07316

Subsystem: Nitrogen metabolism